A KEGG organism pathway
Organism: Tenacibaculum dicentrarchi (Prokaryotes > Bacteria > Bacteroidota > Tenacibaculum) (part 1 of 2)
The steps and any description are KEGG's general ones. This genome's genes are matched to them by orthology.

[Reaction sequence 1]
Step 1: Cob(II)yrinate a,c diamide => Adenosyl cobyrinate a,c diamide. 2 ATP + 2 Cob(II)yrinate a,c diamide + [Reduced NADPH---hemoprotein reductase] <=> 2 Triphosphate + 2 Adenosyl cobyrinate a,c diamide + [Oxidized NADPH---hemoprotein reductase] (R12184, EC 2.5.1.17). Catalysed by cob(I)alamin adenosyltransferase: AUW17_05050, AUW17_07955.
Step 2: Adenosyl cobyrinate a,c diamide => Adenosyl cobyrinate hexaamide. Adenosyl cobyrinate a,c diamide + 4 L-Glutamine + 4 ATP + 4 H2O <=> Adenosyl cobyrinate hexaamide + 4 L-Glutamate + 4 Orthophosphate + 4 ADP (R05225, EC 6.3.5.10). Catalysed by adenosylcobyric acid synthase: AUW17_05145.
Step 3: Adenosyl cobyrinate hexaamide => Adenosyl cobinamide. ATP + Adenosyl cobyrinate hexaamide + (R)-1-Aminopropan-2-ol <=> ADP + Orthophosphate + Adenosyl cobinamide (R07302, EC 6.3.1.10). Catalysed by adenosylcobinamide-phosphate synthase: AUW17_05135.
Step 4: Adenosyl cobinamide => Adenosyl cobinamide phosphate. Adenosyl cobinamide + ATP <=> Adenosyl cobinamide phosphate + ADP (R05221, EC 2.7.1.156). Catalysed by adenosylcobinamide kinase / adenosylcobinamide-phosphate guanylyltransferase: AUW17_04785. Alternatively: Adenosyl cobinamide + GTP <=> Adenosyl cobinamide phosphate + GDP (R06558, EC 2.7.1.156). Catalysed by adenosylcobinamide kinase / adenosylcobinamide-phosphate guanylyltransferase: AUW17_04785.
  Alternative to steps 3-4: Adenosyl cobyrinate hexaamide => Adenosyl cobinamide phosphate. Adenosyl cobyrinate hexaamide + D-1-Aminopropan-2-ol O-phosphate + ATP <=> Adenosyl cobinamide phosphate + ADP + Orthophosphate (R06529, EC 6.3.1.10). Catalysed by adenosylcobinamide-phosphate synthase: AUW17_05135.
Step 5: Adenosyl cobinamide phosphate => Adenosine-GDP-cobinamide. Adenosyl cobinamide phosphate + GTP <=> Adenosine-GDP-cobinamide + Diphosphate (R05222, EC 2.7.7.62). Catalysed by adenosylcobinamide kinase / adenosylcobinamide-phosphate guanylyltransferase: AUW17_04785.
Step 6: New starting compound: Dimethylbenzimidazole => N1-(5-Phospho-alpha-D-ribosyl)-5,6-dimethylbenzimidazole. Nicotinate D-ribonucleotide + Dimethylbenzimidazole <=> Nicotinate + N1-(5-Phospho-alpha-D-ribosyl)-5,6-dimethylbenzimidazole + H+ (R04148, EC 2.4.2.21). Catalysed by nicotinate-nucleotide--dimethylbenzimidazole phosphoribosyltransferase: AUW17_04780.
Step 7: N1-(5-Phospho-alpha-D-ribosyl)-5,6-dimethylbenzimidazole => alpha-Ribazole. N1-(5-Phospho-alpha-D-ribosyl)-5,6-dimethylbenzimidazole + H2O <=> alpha-Ribazole + Orthophosphate (R04594, EC 3.1.3.73). Catalysed by alpha-ribazole phosphatase: AUW17_04770.
Step 8: Adenosine-GDP-cobinamide + alpha-Ribazole => Cobamide coenzyme. Cobamide coenzyme + GMP <=> Adenosine-GDP-cobinamide + alpha-Ribazole (R05223, EC 2.7.8.26). Catalysed by adenosylcobinamide-GDP ribazoletransferase: AUW17_04775.

[Reaction sequence 2]
Step 1: L-Tryptophan => L-Formylkynurenine. L-Tryptophan + Oxygen <=> L-Formylkynurenine (R00678, EC 1.13.11.11). Catalysed by tryptophan 2,3-dioxygenase: AUW17_00615.
Step 2: L-Formylkynurenine => L-Kynurenine. L-Formylkynurenine + H2O <=> Formate + L-Kynurenine (R01959, EC 3.5.1.9). Catalysed by arylformamidase: AUW17_10410.
Step 3: L-Kynurenine => 3-Hydroxy-L-kynurenine. L-Kynurenine + Oxygen + NADPH + H+ <=> 3-Hydroxy-L-kynurenine + NADP+ + H2O (R01960, EC 1.14.13.9). Catalysed by kynurenine 3-monooxygenase: AUW17_08590.
Step 4: 3-Hydroxy-L-kynurenine => 3-Hydroxyanthranilate. 3-Hydroxy-L-kynurenine + H2O <=> 3-Hydroxyanthranilate + L-Alanine (R02668, EC 3.7.1.3). Catalysed by kynureninase: AUW17_08595.
Step 5: 3-Hydroxyanthranilate => 2-Amino-3-carboxymuconate semialdehyde. 3-Hydroxyanthranilate + Oxygen <=> 2-Amino-3-carboxymuconate semialdehyde (R02665, EC 1.13.11.6). Catalysed by 3-hydroxyanthranilate 3,4-dioxygenase: AUW17_08570.
Step 6: 2-Amino-3-carboxymuconate semialdehyde => Quinolinate. Quinolinate + H2O <=> 2-Amino-3-carboxymuconate semialdehyde (R04293). Non-enzymatic.
Step 7: Quinolinate => Nicotinate D-ribonucleotide. Nicotinate D-ribonucleotide + Diphosphate + CO2 <=> Quinolinate + 5-Phospho-alpha-D-ribose 1-diphosphate (R03348, EC 2.4.2.19). Catalysed by nicotinate-nucleotide pyrophosphorylase (carboxylating): AUW17_04250.
Step 8: Nicotinate D-ribonucleotide => Deamino-NAD+. ATP + Nicotinate D-ribonucleotide <=> Diphosphate + Deamino-NAD+ (R03005, EC 2.7.7.18). Catalysed by nicotinate-nucleotide adenylyltransferase: AUW17_11030.
Step 9: Deamino-NAD+ => NAD+. ATP + Deamino-NAD+ + Ammonia <=> AMP + Diphosphate + NAD+ (R00189, EC 6.3.1.5). Catalysed by NAD+ synthase: AUW17_02090.

[Reaction sequence 3]
Step 1: UMP <=> UDP. ATP + UMP <=> ADP + UDP (R00158, EC 2.7.4.22). Catalysed by uridylate kinase: pyrH (AUW17_01660).
Step 2: UDP <=> UTP. ATP + UDP <=> ADP + UTP (R00156, EC 2.7.4.6). Catalysed by nucleoside-diphosphate kinase: AUW17_02960.
Step 3: UTP => CTP. ATP + UTP + Ammonia <=> ADP + Orthophosphate + CTP (R00571, EC 6.3.4.2). Catalysed by CTP synthase: AUW17_04655. Alternatively: ATP + UTP + L-Glutamine + H2O <=> ADP + Orthophosphate + CTP + L-Glutamate (R00573, EC 6.3.4.2). Catalysed by CTP synthase: AUW17_04655.
Step 4: CTP <=> CDP. ATP + CDP <=> ADP + CTP (R00570, EC 2.7.4.6). Catalysed by nucleoside-diphosphate kinase: AUW17_02960.

[Reaction sequence 4]
Step 1: Pantothenate => D-4'-Phosphopantothenate. ATP + Pantothenate <=> ADP + D-4'-Phosphopantothenate (R03018, EC 2.7.1.33). Catalysed by type III pantothenate kinase: AUW17_10240.
Step 2: D-4'-Phosphopantothenate => (R)-4'-Phosphopantothenoyl-L-cysteine. CTP + D-4'-Phosphopantothenate + L-Cysteine <=> CMP + Diphosphate + (R)-4'-Phosphopantothenoyl-L-cysteine (R04231, EC 6.3.2.5). Catalysed by phosphopantothenoylcysteine decarboxylase / phosphopantothenate---cysteine ligase: AUW17_07570.
Step 3: (R)-4'-Phosphopantothenoyl-L-cysteine => Pantetheine 4'-phosphate. (R)-4'-Phosphopantothenoyl-L-cysteine <=> Pantetheine 4'-phosphate + CO2 (R03269, EC 4.1.1.36). Catalysed by phosphopantothenoylcysteine decarboxylase / phosphopantothenate---cysteine ligase: AUW17_07570.
Step 4: Pantetheine 4'-phosphate => Dephospho-CoA. ATP + Pantetheine 4'-phosphate <=> Diphosphate + Dephospho-CoA (R03035, EC 2.7.7.3). Catalysed by pantetheine-phosphate adenylyltransferase: AUW17_07110.
Step 5: Dephospho-CoA => CoA. ATP + Dephospho-CoA <=> ADP + CoA (R00130, EC 2.7.1.24). Catalysed by dephospho-CoA kinase: AUW17_04300.

[Reaction sequence 5]
Step 1: Pimeloyl-[acyl-carrier protein] => 8-Amino-7-oxononanoate. Pimeloyl-[acyl-carrier protein] + L-Alanine <=> 8-Amino-7-oxononanoate + Acyl-carrier protein + CO2 (R10124, EC 2.3.1.47). Catalysed by 8-amino-7-oxononanoate synthase: AUW17_01285.
Step 2: New starting compound: Pimeloyl-CoA => 8-Amino-7-oxononanoate. Pimeloyl-CoA + L-Alanine <=> 8-Amino-7-oxononanoate + CoA + CO2 (R03210, EC 2.3.1.47). Catalysed by 8-amino-7-oxononanoate synthase: AUW17_01285.
Step 3: 8-Amino-7-oxononanoate => 7,8-Diaminononanoate. S-Adenosyl-L-methionine + 8-Amino-7-oxononanoate <=> S-Adenosyl-4-methylthio-2-oxobutanoate + 7,8-Diaminononanoate (R03231, EC 2.6.1.62). Catalysed by adenosylmethionine---8-amino-7-oxononanoate aminotransferase: AUW17_01270.
Step 4: 7,8-Diaminononanoate => Dethiobiotin. ATP + 7,8-Diaminononanoate + CO2 <=> ADP + Orthophosphate + Dethiobiotin (R03182, EC 6.3.3.3). Catalysed by dethiobiotin synthetase: AUW17_01275.
Step 5: Dethiobiotin => Biotin. Dethiobiotin + Sulfur donor + 2 S-Adenosyl-L-methionine + 2 e- + 2 H+ <=> Biotin + 2 L-Methionine + 2 5'-Deoxyadenosine (R01078, EC 2.8.1.6). Catalysed by biotin synthase: AUW17_01255.

[Reaction sequence 6]
Step 1: IMP => N6-(1,2-Dicarboxyethyl)-AMP. GTP + IMP + L-Aspartate <=> GDP + Orthophosphate + N6-(1,2-Dicarboxyethyl)-AMP (R01135, EC 6.3.4.4). Catalysed by adenylosuccinate synthase: AUW17_05705.
Step 2: N6-(1,2-Dicarboxyethyl)-AMP => AMP. N6-(1,2-Dicarboxyethyl)-AMP <=> Fumarate + AMP (R01083, EC 4.3.2.2). Catalysed by adenylosuccinate lyase: AUW17_06465.
Step 3: AMP => ADP. ATP + AMP <=> 2 ADP (R00127, EC 2.7.4.3). Catalysed by adenylate kinase: AUW17_10615.
Step 4: ADP => ATP. ATP + NDP <=> ADP + Nucleoside triphosphate (R00331, EC 2.7.4.6). Catalysed by nucleoside-diphosphate kinase: AUW17_02960.

[Reaction sequence 7]
Step 1: Tetrahydrofolate => 5,10-Methylenetetrahydrofolate. 5,10-Methylenetetrahydrofolate + Glycine + H2O <=> Tetrahydrofolate + L-Serine (R00945, EC 2.1.2.1). Catalysed by glycine hydroxymethyltransferase: glyA (AUW17_06115).
Step 2: 5,10-Methylenetetrahydrofolate <=> 5,10-Methenyltetrahydrofolate. 5,10-Methylenetetrahydrofolate + NADP+ <=> 5,10-Methenyltetrahydrofolate + NADPH (R01220, EC 1.5.1.5). Catalysed by methylenetetrahydrofolate dehydrogenase (NADP+) / methenyltetrahydrofolate cyclohydrolase: AUW17_06940.
Step 3: 5,10-Methenyltetrahydrofolate <=> 10-Formyltetrahydrofolate. 5,10-Methenyltetrahydrofolate + H2O <=> 10-Formyltetrahydrofolate + H+ (R01655, EC 3.5.4.9). Catalysed by methylenetetrahydrofolate dehydrogenase (NADP+) / methenyltetrahydrofolate cyclohydrolase: AUW17_06940.
Step 4: 10-Formyltetrahydrofolate => Tetrahydrofolate. Tetrahydrofolate + Formate + ATP <=> ADP + Orthophosphate + 10-Formyltetrahydrofolate (R00943, EC 6.3.4.3). Catalysed by formate--tetrahydrofolate ligase: AUW17_10605.

[Reaction sequence 8]
Step 1: Octanoyl-[acp] => [Lipoyl-carrier protein E2]-N6-octanoyl-L-lysine. Octanoyl-[acp] + Lipoyl-carrier protein E2 <=> [Lipoyl-carrier protein E2]-N6-octanoyl-L-lysine + Acyl-carrier protein (R12427, EC 2.3.1.181). Catalysed by lipoyl(octanoyl) transferase: AUW17_02155.
Step 2: [Lipoyl-carrier protein E2]-N6-octanoyl-L-lysine => Enzyme N6-(dihydrolipoyl)lysine. [Lipoyl-carrier protein E2]-N6-octanoyl-L-lysine + [Fe-S] cluster scaffold protein carrying a [4Fe-4S]2+ cluster + 2 S-Adenosyl-L-methionine + 2 Reduced [2Fe-2S] ferredoxin + 8 H+ <=> Enzyme N6-(dihydrolipoyl)lysine + [Fe-S] cluster scaffold protein + 2 Hydrogen sulfide + 4 Fe2+ + 2 L-Methionine + 2 5'-Deoxyadenosine + 2 Oxidized [2Fe-2S] ferredoxin (R12423, EC 2.8.1.8). Catalysed by lipoyl synthase: AUW17_06815.
Step 3: From the substrate of step 1: Octanoyl-[acp] => [Glycine cleavage system H]-N6-octanoyl-L-lysine. Octanoyl-[acp] + Glycine cleavage system H <=> [Glycine cleavage system H]-N6-octanoyl-L-lysine + Acyl-carrier protein (R12428, EC 2.3.1.181). Catalysed by lipoyl(octanoyl) transferase: AUW17_02155.
Step 4: [Glycine cleavage system H]-N6-octanoyl-L-lysine => Dihydrolipoylprotein. [Glycine cleavage system H]-N6-octanoyl-L-lysine + [Fe-S] cluster scaffold protein carrying a [4Fe-4S]2+ cluster + 2 S-Adenosyl-L-methionine + 2 Reduced [2Fe-2S] ferredoxin + 8 H+ <=> Dihydrolipoylprotein + [Fe-S] cluster scaffold protein + 2 Hydrogen sulfide + 4 Fe2+ + 2 L-Methionine + 2 5'-Deoxyadenosine + 2 Oxidized [2Fe-2S] ferredoxin (R12424, EC 2.8.1.8). Catalysed by lipoyl synthase: AUW17_06815.

[Reaction sequence 9 (genes listed for only part of it)]
Step 1: L-Glutamate => L-Glutamyl-tRNA(Glu). tRNA(Glu) + L-Glutamate + ATP <=> L-Glutamyl-tRNA(Glu) + Diphosphate + AMP (R05578, EC 6.1.1.17). Catalysed by glutamyl-tRNA synthetase: AUW17_00055.
Step 2: L-Glutamyl-tRNA(Glu) => (S)-4-Amino-5-oxopentanoate. L-Glutamyl-tRNA(Glu) + NADPH + H+ <=> (S)-4-Amino-5-oxopentanoate + tRNA(Glu) + NADP+ (R04109, EC 1.2.1.70). Catalysed by glutamyl-tRNA reductase: AUW17_04535.
Step 3: (S)-4-Amino-5-oxopentanoate => 5-Aminolevulinate. 5-Aminolevulinate <=> (S)-4-Amino-5-oxopentanoate (R02272, EC 5.4.3.8). Catalysed by glutamate-1-semialdehyde 2,1-aminomutase: AUW17_04550.
Step 4: 5-Aminolevulinate => Porphobilinogen. 2 5-Aminolevulinate <=> Porphobilinogen + 2 H2O (R00036, EC 4.2.1.24). Catalysed by porphobilinogen synthase: AUW17_04545.
Step 5: Porphobilinogen => Hydroxymethylbilane. 4 Porphobilinogen + H2O <=> Hydroxymethylbilane + 4 Ammonia (R00084, EC 2.5.1.61). Catalysed by hydroxymethylbilane synthase: AUW17_04540.
Step 6: Hydroxymethylbilane => Uroporphyrinogen III. Hydroxymethylbilane <=> Uroporphyrinogen III + H2O (R03165, EC 4.2.1.75). Catalysed by uroporphyrinogen-III synthase: AUW17_00825.
Step 7: Uroporphyrinogen III => Coproporphyrinogen III. Uroporphyrinogen III <=> Coproporphyrinogen III + 4 CO2 (R03197, EC 4.1.1.37). Catalysed by uroporphyrinogen decarboxylase: hemE (AUW17_04555).
Step 8: Coproporphyrinogen III => Protoporphyrinogen IX. Coproporphyrinogen III + Oxygen <=> Protoporphyrinogen IX + 2 CO2 + 2 H2O (R03220, EC 1.3.3.3). Catalysed by coproporphyrinogen III oxidase: AUW17_04570. Alternatively: Coproporphyrinogen III + 2 S-Adenosyl-L-methionine <=> Protoporphyrinogen IX + 2 CO2 + 2 L-Methionine + 2 5'-Deoxyadenosine (R06895, EC 1.3.98.3). Catalysed by oxygen-independent coproporphyrinogen III oxidase: AUW17_09280.
Step 9: Protoporphyrinogen IX => Protoporphyrin. Reaction R03222 or R09489 or R12605. No gene is listed for this step.
Step 10: Protoporphyrin => Heme. Protoporphyrin + Fe2+ <=> Heme + 2 H+ (R00310, EC 4.98.1.1). Catalysed by protoporphyrin/coproporphyrin ferrochelatase: AUW17_04520.

[Reaction sequence 10 (genes listed for only part of it)]
Step 1: Uroporphyrinogen III => Precorrin 2. 2 S-Adenosyl-L-methionine + Uroporphyrinogen III <=> 2 S-Adenosyl-L-homocysteine + Precorrin 2 (R03194, EC 2.1.1.107). Catalysed by uroporphyrin-III C-methyltransferase: AUW17_05590.
Step 2: Precorrin 2 => Sirohydrochlorin. Precorrin 2 + NAD+ <=> Sirohydrochlorin + NADH + H+ (R03947, EC 1.3.1.76). Catalysed by precorrin-2 dehydrogenase: AUW17_05595.
Step 3: Sirohydrochlorin => Cobalt-sirohydrochlorin. Sirohydrochlorin + Cobalt ion <=> Cobalt-sirohydrochlorin + 2 H+ (R05807, EC 4.99.1.3). Catalysed by sirohydrochlorin cobaltochelatase: AUW17_05105.
Step 4: Cobalt-sirohydrochlorin => Cobalt-factor III. Cobalt-sirohydrochlorin + S-Adenosyl-L-methionine <=> Cobalt-factor III + S-Adenosyl-L-homocysteine (R05808, EC 2.1.1.151). Catalysed by precorrin-2/cobalt-factor-2 C20-methyltransferase: AUW17_05100.
Step 5: Cobalt-factor III => Cobalt-precorrin 4. Reaction R11580. No gene is listed for this step.
Step 6: Cobalt-precorrin 4 => Cobalt-precorrin 5A. Reaction R05810. No gene is listed for this step.
Step 7: Cobalt-precorrin 5A => Cobalt-precorrin 5B. Reaction R07772. No gene is listed for this step.
Step 8: Cobalt-precorrin 5B => Cobalt-precorrin 6. Cobalt-precorrin 5B + S-Adenosyl-L-methionine <=> Cobalt-precorrin 6 + S-Adenosyl-L-homocysteine (R07773, EC 2.1.1.195). Catalysed by cobalt-precorrin-5B (C1)-methyltransferase: AUW17_05070.
Step 9: Cobalt-precorrin 6 => Cobalt-dihydro-precorrin 6. Cobalt-precorrin 6 + NADH + H+ <=> Cobalt-dihydro-precorrin 6 + NAD+ (R05812, EC 1.3.1.106). Catalysed by precorrin-6A/cobalt-precorrin-6A reductase: AUW17_05075.
Step 10: Cobalt-dihydro-precorrin 6 => Cobalt-precorrin 7. Cobalt-dihydro-precorrin 6 + S-Adenosyl-L-methionine <=> Cobalt-precorrin 7 + S-Adenosyl-L-homocysteine + CO2 (R07774, EC 2.1.1.196). Catalysed by precorrin-6B C5,15-methyltransferase / cobalt-precorrin-6B C5,C15-methyltransferase: AUW17_05085.
Step 11: Cobalt-precorrin 7 => Cobalt-precorrin 8. Cobalt-precorrin 7 + S-Adenosyl-L-methionine <=> Cobalt-precorrin 8 + S-Adenosyl-L-homocysteine (R07775, EC 2.1.1.289). Catalysed by precorrin-6B C5,15-methyltransferase / cobalt-precorrin-6B C5,C15-methyltransferase: AUW17_05085.
Step 12: Cobalt-precorrin 8 => Cobyrinate. Reaction R05814. No gene is listed for this step.
Step 13: Cobyrinate => Cob(II)yrinate a,c diamide. Cobyrinate + 2 L-Glutamine + 2 ATP + 2 H2O <=> Cob(II)yrinate a,c diamide + 2 L-Glutamate + 2 ADP + 2 Orthophosphate (R05815, EC 6.3.5.11). Catalysed by cobyrinic acid a,c-diamide synthase: AUW17_05055.

[Reaction sequence 11 (genes listed for only part of it)]
Step 1: GTP => 2,5-Diamino-6-(5-phospho-D-ribosylamino)pyrimidin-4(3H)-one. GTP + 4 H2O <=> Formate + 2,5-Diamino-6-(5-phospho-D-ribosylamino)pyrimidin-4(3H)-one + 2 Orthophosphate (R00425, EC 3.5.4.25). Catalysed by 3,4-dihydroxy 2-butanone 4-phosphate synthase / GTP cyclohydrolase II: AUW17_08050.
Step 2: 2,5-Diamino-6-(5-phospho-D-ribosylamino)pyrimidin-4(3H)-one => 5-Amino-6-(5'-phosphoribosylamino)uracil. 2,5-Diamino-6-(5-phospho-D-ribosylamino)pyrimidin-4(3H)-one + H2O <=> 5-Amino-6-(5'-phosphoribosylamino)uracil + Ammonia (R03459, EC 3.5.4.26). Catalysed by diaminohydroxyphosphoribosylaminopyrimidine deaminase / 5-amino-6-(5-phosphoribosylamino)uracil reductase: AUW17_06265.
Step 3: 5-Amino-6-(5'-phosphoribosylamino)uracil => 5-Amino-6-(5'-phospho-D-ribitylamino)uracil. 5-Amino-6-(5'-phospho-D-ribitylamino)uracil + NADP+ <=> 5-Amino-6-(5'-phosphoribosylamino)uracil + NADPH + H+ (R03458, EC 1.1.1.193). Catalysed by diaminohydroxyphosphoribosylaminopyrimidine deaminase / 5-amino-6-(5-phosphoribosylamino)uracil reductase: AUW17_06265.
Step 4: 5-Amino-6-(5'-phospho-D-ribitylamino)uracil => 5-Amino-6-(1-D-ribitylamino)uracil. Reaction R07280. No gene is listed for this step.
Step 5: New starting compound: D-Ribulose 5-phosphate => L-3,4-Dihydroxybutan-2-one 4-phosphate. D-Ribulose 5-phosphate <=> L-3,4-Dihydroxybutan-2-one 4-phosphate + Formate (R07281, EC 4.1.99.12). Catalysed by 3,4-dihydroxy 2-butanone 4-phosphate synthase / GTP cyclohydrolase II: AUW17_08050.
Step 6: 5-Amino-6-(1-D-ribitylamino)uracil + L-3,4-Dihydroxybutan-2-one 4-phosphate => 6,7-Dimethyl-8-(D-ribityl)lumazine. 5-Amino-6-(1-D-ribitylamino)uracil + L-3,4-Dihydroxybutan-2-one 4-phosphate <=> 6,7-Dimethyl-8-(D-ribityl)lumazine + 2 H2O + Orthophosphate (R04457, EC 2.5.1.78). Catalysed by 6,7-dimethyl-8-ribityllumazine synthase: AUW17_03630.
Step 7: 6,7-Dimethyl-8-(D-ribityl)lumazine => Riboflavin. 2 6,7-Dimethyl-8-(D-ribityl)lumazine <=> Riboflavin + 5-Amino-6-(1-D-ribitylamino)uracil (R00066, EC 2.5.1.9). Catalysed by riboflavin synthase: AUW17_10880.
Step 8: Riboflavin => FMN. ATP + Riboflavin <=> ADP + FMN (R00549, EC 2.7.1.26). Catalysed by riboflavin kinase / FMN adenylyltransferase: AUW17_12285.
Step 9: FMN => FAD. ATP + FMN <=> Diphosphate + FAD (R00161, EC 2.7.7.2). Catalysed by riboflavin kinase / FMN adenylyltransferase: AUW17_12285.

[Reaction sequence 12 (genes listed for only part of it)]
Step 1: GTP => Formamidopyrimidine nucleoside triphosphate. GTP + H2O <=> Formamidopyrimidine nucleoside triphosphate (R00428, EC 3.5.4.16). Catalysed by GTP cyclohydrolase IA: AUW17_04270.
Step 2: Formamidopyrimidine nucleoside triphosphate => 2,5-Diaminopyrimidine nucleoside triphosphate. Formamidopyrimidine nucleoside triphosphate + H2O <=> 2,5-Diaminopyrimidine nucleoside triphosphate + Formate (R05046, EC 3.5.4.16). Catalysed by GTP cyclohydrolase IA: AUW17_04270.
Step 3: 2,5-Diaminopyrimidine nucleoside triphosphate <=> 2,5-Diamino-6-(5'-triphosphoryl-3',4'-trihydroxy-2'-oxopentyl)-amino-4-oxopyrimidine (R05048, EC 3.5.4.16). Catalysed by GTP cyclohydrolase IA: AUW17_04270.
Step 4: 2,5-Diamino-6-(5'-triphosphoryl-3',4'-trihydroxy-2'-oxopentyl)-amino-4-oxopyrimidine => 7,8-Dihydroneopterin 3'-triphosphate. 7,8-Dihydroneopterin 3'-triphosphate + H2O <=> 2,5-Diamino-6-(5'-triphosphoryl-3',4'-trihydroxy-2'-oxopentyl)-amino-4-oxopyrimidine (R04639, EC 3.5.4.16). Catalysed by GTP cyclohydrolase IA: AUW17_04270.
Step 5: 7,8-Dihydroneopterin 3'-triphosphate => Dihydroneopterin phosphate. Reaction R04638. No gene is listed for this step.
Step 6: Dihydroneopterin phosphate => 7,8-Dihydroneopterin. Reaction R04621. No gene is listed for this step.
  Alternative to steps 5-6: 7,8-Dihydroneopterin 3'-triphosphate => 7,8-Dihydroneopterin. 7,8-Dihydroneopterin 3'-triphosphate + 3 H2O <=> 7,8-Dihydroneopterin + 3 Orthophosphate (R04620, EC 3.1.3.1). Catalysed by alkaline phosphatase D: AUW17_01850, AUW17_02965.
Step 7: 7,8-Dihydroneopterin => 6-(Hydroxymethyl)-7,8-dihydropterin. 7,8-Dihydroneopterin <=> Glycolaldehyde + 6-(Hydroxymethyl)-7,8-dihydropterin (R03504, EC 4.1.2.25). Catalysed by 7,8-dihydroneopterin aldolase/epimerase/oxygenase: AUW17_12495.
Step 8: 6-(Hydroxymethyl)-7,8-dihydropterin => 6-Hydroxymethyl-7,8-dihydropterin diphosphate. Reaction R03503. No gene is listed for this step.

This pathway is Biosynthesis of cofactors - Tenacibaculum dicentrarchi.
KEGG pathway tdi01240
Class: Pathway map
